Brassinosteroid biosynthesis in Synechocystis sp. PCC 6803
Subsystem of Path2Models BMID000000142211, a genome-scale metabolic model of Synechocystis sp. PCC 6803. It holds 1 reaction and 1 gene.
The model assigns no subsystems; reactions are grouped by the KEGG pathway of their KEGG reaction, so a group may be only a fragment of its pathway. Arrows are two-way because the pipeline did not curate directions.

1. 3-beta-hydroxysteroid dehydrogenase, EC 1.1.1.-, 1.1.1.145
   H(+) + NADH(2-) + campest-4-en-3-one ⇌ campest-4-en-3beta-ol + NAD(+)  (intracellular)
   Genes: MetaCyc_GJOT_1984_MONOMER
   KEGG R07428